Cardiolipin Biosynthesis CL(14:0/18:1(9Z)/18:4(6Z,9Z,12Z,15Z)/20:2(11Z,14Z)) (SMP0275338)

Organism: Mus musculus
Category: Metabolite Pathway / Metabolic

Description
Cardiolipin (CL) is an important component of the inner mitochondrial membrane where it constitutes about 20% of the total lipid composition. It is essential for the optimal function of numerous enzymes that are involved in mitochondrial energy metabolism (Wikipedia). Cardiolipin biosynthesis occurs mainly in the mitochondria, but there also exists an alternative synthesis route for CDP-diacylglycerol that takes place in the endoplasmic reticulum. This second route may supplement this pathway. All membrane-localized enzymes are coloured dark green in the image. First, dihydroxyacetone phosphate (or glycerone phosphate) from glycolysis is used by the cytosolic enzyme glycerol-3-phosphate dehydrogenase [NAD(+)] to synthesize sn-glycerol 3-phosphate. Second, the mitochondrial outer membrane enzyme glycerol-3-phosphate acyltransferase esterifies an acyl-group to the sn-1 position of sn-glycerol 3-phosphate to form 1-acyl-sn-glycerol 3-phosphate (lysophosphatidic acid or LPA). Third, the enzyme 1-acyl-sn-glycerol-3-phosphate acyltransferase converts LPA into phosphatidic acid (PA or 1,2-diacyl-sn-glycerol 3-phosphate) by esterifying an acyl-group to the sn-2 position of the glycerol backbone. PA is then transferred to the inner mitochondrial membrane to continue cardiolipin synthesis. Fourth, magnesium-dependent phosphatidate cytidylyltransferase catalyzes the conversion of PA into CDP-diacylglycerol. Fifth, CDP-diacylglycerol--glycerol-3-phosphate 3-phosphatidyltransferase synthesizes phosphatidylglycerophosphate (PGP). Sixth, phosphatidylglycerophosphatase and protein-tyrosine phosphatase dephosphorylates PGP to form phosphatidylglycerol (PG). Last, cardiolipin synthase catalyzes the synthesis of cardiolipin by transferring a phosphatidyl group from a second CDP-diacylglycerol to PG. It requires a divalent metal cation cofactor.

Proteins
Glycerol-3-phosphate dehydrogenase [NAD(+)], cytoplasmic (Gpd1, P13707); Glycerol-3-phosphate dehydrogenase [NAD(+)], cytoplasmic (Gpd1, Q5DTS5); 1-Acyl-sn-glycerol-3-phosphate acyltransferase epsilon (Agpat5, Q9D1E8); 1-acyl-sn-glycerol-3-phosphate acyltransferase epsilon (Agpat5, Q8CGN6); Phosphatidate cytidylyltransferase 2 (Cds2, Q99L43); Phosphatidate cytidylyltransferase 2 (Cds2, Q6NSU1); CDP-diacylglycerol--glycerol-3-phosphate 3-phosphatidyltransferase, mitochondrial (Pgs1, Q8BHF7); CDP-diacylglycerol--glycerol-3-phosphate 3-phosphatidyltransferase, mitochondrial (Pgs1, Q8R4R7); Phosphatidylglycerophosphatase and protein-tyrosine phosphatase 1 (Ptpmt1, Q66GT5); Phosphatidylglycerophosphatase and protein-tyrosine phosphatase 1 (Ptpmt1, Q9D622); Glycerol-3-phosphate acyltransferase; Cardiolipin synthase

Genes in the diagram
Gpam, Crls1

Metabolites
CDP-DG(14:0/18:1(9Z)); Coenzyme A; Cytidine monophosphate; Cytidine triphosphate; Dihydroxyacetone phosphate; Glycerol 3-phosphate; Hydrogen Ion; LysoPA(14:0/0:0); NAD; NADH; Oleoyl-CoA; PA(14:0/18:1(9Z)); PG(16:0/16:0); PGP(14:0/18:1(9Z)); Phosphate; Pyrophosphate; Tetradecanoyl-CoA ; Water

Reactions among these elements
1. Dihydroxyacetone phosphate + NADH => Glycerol 3-phosphate + NAD; catalyst: Glycerol-3-phosphate dehydrogenase [NAD(+)], cytoplasmic (Gpd1)
2. CDP-DG(14:0/18:1(9Z)) + Glycerol 3-phosphate => PGP(14:0/18:1(9Z)) + Cytidine monophosphate; catalyst: CDP-diacylglycerol--glycerol-3-phosphate 3-phosphatidyltransferase, mitochondrial
3. Tetradecanoyl-CoA  + Glycerol 3-phosphate => Coenzyme A + LysoPA(14:0/0:0); catalyst: Glycerol-3-phosphate acyltransferase (Gpam), glycerol-3-phosphate acyltransferase
4. LysoPA(14:0/0:0) + Oleoyl-CoA => Coenzyme A + PA(14:0/18:1(9Z)); catalyst: 1-Acyl-sn-glycerol-3-phosphate acyltransferase epsilon

References
PMID 3027100, PMID 3755721, PMID 3015943, PMID 1721057, PMID 16682971, PMID 16141072